Organism: Saccharomyces cerevisiae
Category: Metabolite Pathway / Metabolic

## Summary
The biosynthesis of cardiolipin (CL) begins in the endoplasmic reticulum. Glycerone phosphate interacts with an NADPH resulting in the release of NADP and glycerol 3-phosphate. Glycerol 3-phosphate reacts with glycerol-3-phosphate O-acyltransferase resulting in the release of 1-acyl-sn-glycerol 3-phosphate (lysophosphatidic acid or LysoPA). The resulting compound reacts with an acyl-CoA via lysophosphatidate acyltransferase, resulting in the release of a phosphatidic acid (PA or 1,2-diacyl-sn-glycerol 3-phosphate). Phosphatidic acid is transported to the mitochondrial outer membrane. Once in, it gets transported into the mitochondrial inner membrane. The phosphatidic acid reacts with cytidine triphosphate through a phosphatidate cytidyltransferase resulting in the release of a CDP-diacylglycerol (CDP-DG). The resulting compound reacts with a glycerol 3-phosphate through a CDP-diacylglycerol-glycerol-3-phosphate 3-phosphatidyltransferase resulting in the release of cytidine monophosphate and phosphatidylglycerophosphate (PGP). PGP reacts with phosphatidylglycerophosphatase GEP4 resulting in the release of phosphatidylglycerol (PG). PG reacts with a CDP-DG through a cardiolipin synthase resulting in the release of CL and cytidine monophosphate. Cardiolipin remodelling begins with the removal of an acyl chain to form 1-monolysocardiolipin (1-MLCL) via the lipase Cld1p. This is followed by the enzyme Taz1p transferring an acyl chain from a phospholipid (e.g. phosphatidylcholine) to reform cardiolipin.

## Reactions
1. Hydrogen Ion + Glycerone phosphate + NADPH => NADP + Glycerol 3-phosphate
2. (2E)-Hexadecenoyl-CoA + Glycerol 3-phosphate => Coenzyme A + 1-palmitoylglycerol 3-phosphate; enzyme: Glycerol-3-phosphate O-acyltransferase (GPT2, SCT1)
3. Palmityl-CoA + 1-palmitoylglycerol 3-phosphate => Coenzyme A + PA(12:0/15:0); enzyme: oleoyl-CoA: lysophosphatidate acyltransferase (LOA1, ALE1, TGL4, SLC1, TGL5)
4. Transport: PA(12:0/15:0) [Mitochondrial Outer Membrane] => PA(12:0/15:0) [Inner Membrane]; transporter: Ups1/Mdm35p heterodimer (UPS1, MDM35)
5. Transport: PA(12:0/15:0) [Endoplasmic Reticulum] => PA(12:0/15:0) [Mitochondrial Outer Membrane]; transporter: ERMES COMPLEX (MMM1, MDM12, MDM10, MDM34)
6. Cytidine triphosphate + Hydrogen Ion + PA(12:0/15:0) => CDP-DG(12:0/15:0) + Pyrophosphate; enzyme: Phosphatidate cytidylyltransferase (CDS1, TAM41); EC 2.7.7.41
7. CDP-DG(12:0/15:0) + Glycerol 3-phosphate => Cytidine monophosphate + PGP(16:0/16:0) + Hydrogen Ion; enzyme: CDP-diacylglycerol--glycerol-3-phosphate 3-phosphatidyltransferase (PGS1); EC 2.7.8.5
8. Water + PGP(16:0/16:0) => PG(16:0/16:0) + Phosphate; enzyme: Phosphatidylglycerophosphatase GEP4, mitochondrial (GEP4); EC 3.1.3.27
9. PG(16:0/16:0) + CDP-DG(15:0/18:1(11Z)) => Cytidine monophosphate + Hydrogen Ion + CL(12:0/15:0/15:0/18:1(11Z)); enzyme: Cardiolipin synthase (CMP-forming) (CRD1); EC 2.7.8.41
10. CL(12:0/15:0/15:0/18:1(11Z)) => CL(12:0/15:0/15:0/18:1(11Z)) (the change is not specified)
11. CL(12:0/15:0/15:0/18:1(11Z)) => 1-MLCL(0:0/12:0/15:0/15:0); enzyme: lipase Cldp1 (CENPK1137D_3078)
12. 1-MLCL(0:0/12:0/15:0/15:0) => 2-MLCL(12:0/15:0/15:0/0:0)
13. 2-MLCL(12:0/15:0/15:0/0:0) => 2-MLCL(12:0/15:0/15:0/0:0) (the change is not specified)
14. 2-MLCL(12:0/15:0/15:0/0:0) => CL(12:0/15:0/15:0/18:1(11Z)); enzyme: transacylase Taz1p (CENPK1137D_1833)

## Proteins
Glycerol-3-phosphate O-acyltransferase 2 (GPT2, P36148); Glycerol-3-phosphate O-acyltransferase 1 (SCT1, P32784); acyl-CoA:lyso-phospholipid acyltransferase (ALE1, Q08548); Probable 1-acyl-sn-glycerol-3-phosphate acyltransferase (SLC1, P33333); Lipase 4 (TGL4, P36165); Lysophosphatidic acid:oleoyl-CoA acyltransferase 1 (LOA1, Q06508); Lipase 5 (TGL5, Q12043); CDP-diacylglycerol--glycerol-3-phosphate 3-phosphatidyltransferase (PGS1, P25578); Phosphatidate cytidylyltransferase, mitochondrial (TAM41, P53230); Phosphatidylglycerophosphatase GEP4, mitochondrial (GEP4, P38812); Protein UPS1, mitochondrial (UPS1, Q05776); Mitochondrial distribution and morphology protein 34 (MDM34, P53083); Phosphatidate cytidylyltransferase (CDS1, P38221); Mitochondrial distribution and morphology protein 35 (MDM35, O60200); Maintenance of mitochondrial morphology protein 1 (MMM1, P41800); Mitochondrial distribution and morphology protein 10 (MDM10, P18409); Mitochondrial distribution and morphology protein 12 (MDM12, Q92328); Cardiolipin synthase (CMP-forming) (CRD1, Q07560); lipase Cldp1 (CENPK1137D_3078, N1P9W4); transacylase Taz1p (CENPK1137D_1833, N1NWI7)

## Metabolites
(2E)-Hexadecenoyl-CoA; 1-MLCL(0:0/12:0/15:0/15:0); 1-palmitoylglycerol 3-phosphate; 2-MLCL(12:0/15:0/15:0/0:0); CDP-DG(12:0/15:0); CDP-DG(15:0/18:1(11Z)); CL(12:0/15:0/15:0/18:1(11Z)); Coenzyme A; Cytidine monophosphate; Cytidine triphosphate; Glycerol 3-phosphate; Glycerone phosphate; Hydrogen Ion; NADP; NADPH; PA(12:0/15:0); PG(16:0/16:0); PGP(16:0/16:0); Palmityl-CoA; Phosphate; Pyrophosphate; Water

## References
PMID 8196651, PMID 7961476, PMID 15210723, PMID 7476212, PMID 8789261, PMID 9169874, PMID 11544256, PMID 8196765, PMID 24374639, PMID 7608137, PMID 1332308, PMID 8972579, PMID 8203164

Pathway: Cardiolipin Biosynthesis CL(12:0/15:0/15:0/18:1(11Z)) (SMP0006006, PW006804)